Phenylalanine, tyrosine and tryptophan biosynthesis in Eggerthella lenta
Subsystem of 84112.437 (emmamglass/ProbioticsAndWomensHealth), a genome-scale metabolic model of Eggerthella lenta. It holds 18 reactions and 17 genes.
The model file names no subsystems; reactions are grouped by the subsystem or pathway that their identifiers have in BiGG, VMH, KEGG or MetaCyc, so a group may be only a fragment of its pathway.
The model names genes by KEGG entries, such as ptp:RCA23_c30470. These are probably homologs, not this organism's own genes.

1. Shikimate 5-Dehydrogenase (rxn27110_c), EC 1.1.1.25, 1.1.1.282
   Shikimate + NADP <-> 3-Dehydroshikimate + NADPH + H+  (cytosol)
   Genes: ptp:RCA23_c30470 or ele:Elen_2551

2. 3-DEHYDROQUINATE-DEHYDRATASE-RXN (rxn30580_c), EC 4.2.1.10
   5-Dehydroquinate <-> H2O + 3-Dehydroshikimate  (cytosol)
   Genes: ele:Elen_2547

3. shikimate:NAD+ 3-oxidoreductase (rxn04662_c), EC 1.1.1.-, 1.1.1.282
   NAD + Shikimate <-> NADH + H+ + 3-Dehydroshikimate  (cytosol)
   Genes: ele:Elen_2551

4. L-Arogenate hydro-lyase (decarboxylating) (rxn19253_c), EC 4.2.1.51, 4.2.1.91
   Pretyrosine + H+ -> H2O + CO2 + L-Phenylalanine  (cytosol)
   Genes: ful:C4N20_13790 or ele:Elen_1274 or lne:FZC33_18180 or stre:GZL_02586

5. (1S,2R)-1-C-(Indol-3-Yl)Glycerol 3-Phosphate D-Glyceraldehyde-3-Phosphate-Lyase (rxn33281_c), EC 4.1.2.8, 4.2.1.20
   Indoleglycerol phosphate <-> indol + Glyceraldehyde3-phosphate  (cytosol)
   Genes: ele:Elen_1225

6. L-Serine hydro-lyase (adding indoleglycerol-phosphate) (rxn30979_c), EC 4.2.1.122, 4.2.1.20
   L-Serine + indol -> L-Tryptophan + H2O  (cytosol)
   Genes: ele:Elen_1225

7. ATP:shikimate 3-phosphotransferase (rxn38710_c), EC 2.7.1.71
   ATP + Shikimate <-> 3-phosphoshikimate + ADP + H+  (cytosol)
   Genes: ele:Elen_2549 or ele:Elen_0096

8. 3-Phosphoshikimate 1-Carboxyvinyltransferase (rxn33166_c), EC 2.5.1.19
   Phosphoenolpyruvate + 3-phosphoshikimate -> Phosphate + 5-O--1-Carboxyvinyl-3-phosphoshikimate  (cytosol)
   Genes: ele:Elen_1332

9. Chorismate Synthase (rxn32460_c), EC 4.2.3.5
   5-O--1-Carboxyvinyl-3-phosphoshikimate -> Phosphate + Chorismate  (cytosol)
   Genes: ele:Elen_2550

10. ANS (rxn38043_c), EC 4.1.3.27
   L-Glutamine + Chorismate -> Pyruvate + Anthranilate + L-Glutamate + H+  (cytosol)
   Genes: sen:SACE_5354

11. Chorismate Pyruvate-Lyase (Amino-Accepting; Anthranilate-Forming) (rxn32242_c), EC 4.1.3.27
   NH3 + Chorismate -> H2O + Pyruvate + H+ + Anthranilate  (cytosol)
   Genes: sen:SACE_5354

12. Chorismate Mutase (rxn33299_c), EC 5.4.99.5
   Chorismate -> Prephenate  (cytosol)
   Genes: eyy:EGYY_24650

13. Prephenate Dehydratase (rxn33346_c), EC 4.2.1.51, 4.2.1.91
   Prephenate + H+ -> H2O + CO2 + Phenylpyruvate  (cytosol)
   Genes: ful:C4N20_13790 or ele:Elen_1274 or lne:FZC33_18180 or stre:GZL_02586

14. Prephenate Dehydrogenase (rxn33078_c), EC 1.3.1.12
   NAD + Prephenate -> NADH + CO2 + p-hydroxyphenylpyruvate  (cytosol)
   Genes: ele:Elen_1331

15. Dahpsyn-Rxn.N (rxn38069_c), EC 2.5.1.54, 4.1.2.15
   H2O + Phosphoenolpyruvate + D-Erythrose4-phosphate -> DAHP + Phosphate  (cytosol)
   Genes: ele:Elen_0948

16. 3-Dehydroquinate-Synthase-Rxn.D (rxn32559_c), EC 4.2.3.4
   DAHP -> Phosphate + 5-Dehydroquinate  (cytosol)
   Genes: ele:Elen_2548

17. L-quinate:NADP+ 3-oxidoreductase (rxn04661_c), EC 1.1.1.282
   Quinate + NADP <-> NADPH + H+ + 5-Dehydroquinate  (cytosol)
   Genes: ele:Elen_2551

18. L-Quinate:Nad+ 3-Oxidoreductase (rxn01363_c), EC 1.1.1.24, 1.1.1.282
   Quinate + NAD <-> 5-Dehydroquinate + NADH + H+  (cytosol)
   Genes: ele:Elen_2551